Path2Models BMID000000142132: Amino sugar and nucleotide sugar metabolism
Organism: Escherichia coli O78:H11 (strain H10407 / ETEC)
47 reactions and 44 genes.
The model assigns no subsystems; reactions are grouped by the KEGG pathway of their KEGG reaction, so a group may be only a fragment of its pathway. Arrows are two-way because the pipeline did not curate directions.

1. GDP-L-fucose:NADP+ 4-oxidoreductase (3,5-epimerizing) (MNXR2597_i), EC 1.1.1.271
   H(+) + GDP-4-dehydro-6-deoxy-alpha-D-mannose(2-) + NADPH <-> GDP-beta-L-fucose(2-) + NADP(+)  (intracellular)
   Genes: ETEC_2195

2. UDP-N-acetylmuramate:NADP+ oxidoreductase (MNXR55988_i), EC 1.1.1.158
   H(+) + UDP-N-acetyl-3-O-(1-carboxylatovinyl)-alpha-D-glucosamine + NADPH <-> NADP(+) + UDP-N-acetyl-alpha-D-muramate  (intracellular)
   Genes: ETEC_4236

3. UDP-N-acetylmuramate:NADP+ oxidoreductase (MNXR56251_i), EC 1.1.1.158
   H(+) + NADH(2-) + UDP-N-acetyl-3-O-(1-carboxylatovinyl)-alpha-D-glucosamine <-> UDP-N-acetyl-alpha-D-muramate + NAD(+)  (intracellular)
   Genes: ETEC_4236

4. UDP-glucose:NAD+ 6-oxidoreductase (MNXR24865_i), EC 1.1.1.22
   H2O + UDP-D-glucose(2-) + 2 NAD(+) <-> 3 H(+) + 2 NADH(2-) + UDP-alpha-D-glucuronate(3-)  (intracellular)
   Genes: ETEC_2172

5. UDP-N-acetyl-D-mannosamine:NAD+ 1-oxidoreductase (MNXR55975_i), EC 1.1.1.336
   H2O + 2 NAD(+) + UDP-N-acetyl-alpha-D-mannosamine <-> 3 H(+) + 2 NADH(2-) + UDP-N-acetyl-alpha-D-mannosaminouronate  (intracellular)
   Genes: ETEC_4069

6. R07658 (MNXR5228_i), EC 1.1.1.305
   NAD(+) + UDP-alpha-D-glucuronate(3-) <-> NADH(2-) + CO(2) + UDP-beta-L-threo-pentopyranos-4-ulose(2-)  (intracellular)
   Genes: ETEC_2389

7. R07659 (MNXR32552_i), EC 2.6.1.87
   UDP-4-amino-4-deoxy-beta-L-arabinose + 2-oxoglutarate <-> UDP-beta-L-threo-pentopyranos-4-ulose(2-) + L-glutamate  (intracellular)
   Genes: ETEC_2387

8. L-glutamine:D-fructose-6-phosphate isomerase (deaminating) (MNXR37162_i), EC 2.6.1.16
   L-glutamine zwitterion + beta-D-fructofuranose 6-phosphate(2-) <-> 2-ammonio-2-deoxy-D-glucopyranose 6-phosphate(1-) + L-glutamate  (intracellular)
   Genes: ETEC_4020 or ETEC_0695 or ETEC_1185

9. D-glucosamine-6-phosphate aminohydrolase (ketol isomerizing) (MNXR37125_i), EC 3.5.99.6
   H2O + 2-ammonio-2-deoxy-D-glucopyranose 6-phosphate(1-) <-> NH4(+) + beta-D-fructofuranose 6-phosphate(2-)  (intracellular)
   Genes: ETEC_0695 or ETEC_1185 or ETEC_4020

10. alpha-D-Glucose 6-phosphate ketol-isomerase (MNXR35757_i), EC 5.3.1.9
   beta-D-fructofuranose 6-phosphate(2-) <-> alpha-D-glucose 6-phosphate(2-)  (intracellular)
   Genes: ETEC_4280

11. Protein-N(pai)-phosphohistidine:sugar N(pai)-phosphotransferase (MNXR15133_i), EC 2.7.1.69
   2 H(+) + alpha-D-glucose 6-phosphate(2-) + Protein histidine <-> D-glucopyranose + Protein N(pi)-phospho-L-histidine  (intracellular)
   Genes: ETEC_1166 or ETEC_1655 or ETEC_2530

12. Protein-N(pai)-phosphohistidine:sugar N(pai)-phosphotransferase (MNXR15097_i), EC 2.7.1.69
   2 H(+) + D-mannopyranose 6-phosphate(2-) + Protein histidine <-> D-mannopyranose + Protein N(pi)-phospho-L-histidine  (intracellular)
   Genes: ETEC_1849 or ETEC_1850 or ETEC_1851

13. Protein-N(pai)-phosphohistidine:sugar N(pai)-phosphotransferase (MNXR18215_i), EC 2.7.1.69
   2 H(+) + N-acetyl-beta-muramate 6-phosphate + Protein histidine <-> N-acetylmuramate + Protein N(pi)-phospho-L-histidine  (intracellular)
   Genes: ETEC_2530 or ETEC_2542

14. Protein-N(pai)-phosphohistidine:sugar N(pai)-phosphotransferase (MNXR15961_i), EC 2.7.1.69
   2 H(+) + N-acetyl-D-glucosamine 6-phosphate + Protein histidine <-> N-acetyl-D-glucosamine + Protein N(pi)-phospho-L-histidine  (intracellular)
   Genes: ETEC_0696

15. chitobiose N-acetylglucosaminohydrolase (MNXR5635_i), EC 3.2.1.52
   N,N'-diacetylchitobiose + H2O <-> 2 N-acetyl-D-glucosamine  (intracellular)
   Genes: ETEC_1172

16. D-Mannitol:NAD+ 2-oxidoreductase (MNXR35573_i), EC 3.2.1.14
   H2O + chitin <-> N-acetyl-D-glucosamine + chitin  (intracellular)
   Genes: ETEC_3590

17. [1,4-(N-Acetyl-beta-D-glucosaminyl)]n glycanohydrolase (MNXR35709_i), EC 3.2.1.14
   H2O + chitin <-> N-acetyl-D-glucosaminide + chitin  (intracellular)
   Genes: ETEC_3590

18. ATP:D-mannose 6-phosphotransferase (MNXR2949_i), EC 2.7.1.1, 2.7.1.7
   H(+) + D-mannopyranose 6-phosphate(2-) + ADP <-> D-mannopyranose + ATP  (intracellular)
   Genes: ETEC_1849 or ETEC_1850 or ETEC_1851

19. alpha-D-Glucose 1-phosphate 1,6-phosphomutase (MNXR34277_i), EC 5.4.2.10, 5.4.2.2, 5.4.2.5, 5.4.2.6, 5.4.2.8
   alpha-D-glucose 6-phosphate(2-) <-> alpha-D-glucose 1-phosphate(2-)  (intracellular)
   Genes: ETEC_0705

20. UTP:alpha-D-glucose-1-phosphate uridylyltransferase (MNXR37123_i), EC 2.7.7.9
   H(+) + diphosphate(3-) + UDP-D-glucose(2-) <-> H(+) + UTP (3-) + alpha-D-glucose 1-phosphate(2-)  (intracellular)
   Genes: ETEC_1340 or ETEC_2185

21. UDP-glucose:alpha-D-galactose-1-phosphate uridylyltransferase (MNXR56013_i), EC 2.7.7.12
   alpha-D-galactose 1-phosphate(2-) + UDP-D-glucose(2-) <-> alpha-D-glucose 1-phosphate(2-) + UDP-alpha-D-galactose  (intracellular)
   Genes: ETEC_0762

22. ATP:alpha-D-glucose-1-phosphate adenylyltransferase (MNXR33815_i), EC 2.7.7.27
   H(+) + ATP + alpha-D-glucose 1-phosphate(2-) <-> diphosphate(3-) + ADP-D-glucose  (intracellular)
   Genes: ETEC_3679

23. GTP:alpha-D-mannose-1-phosphate guanylyltransferase (MNXR3412_i), EC 2.7.7.13
   H(+) + GTP + alpha-D-mannose 1-phosphate(2-) <-> diphosphate(3-) + GDP-alpha-D-mannose  (intracellular)
   Genes: ETEC_2182 or ETEC_2192

24. GDP-mannose 4,6-hydro-lyase (GDP-4-dehydro-6-deoxy-D-mannose-forming) (MNXR2783_i), EC 4.2.1.47
   H2O + GDP-4-dehydro-6-deoxy-alpha-D-mannose(2-) <-> GDP-alpha-D-mannose  (intracellular)
   Genes: ETEC_2196

25. GDP:D-mannose-1-phosphate guanylyltransferase (MNXR55693_i), EC 2.7.7.22
   H(+) + GDP-alpha-D-mannose + phosphate <-> H(+) + GDP(2-) + alpha-D-mannose 1-phosphate(2-)  (intracellular)
   Genes: ETEC_2182 or ETEC_2192

26. D-mannose 6-phosphate 1,6-phosphomutase (MNXR4351_i), EC 5.4.2.8
   alpha-D-mannose 1-phosphate(2-) <-> D-mannopyranose 6-phosphate(2-)  (intracellular)
   Genes: ETEC_2191

27. D-mannose-6-phosphate aldose-ketose-isomerase (MNXR35641_i), EC 5.3.1.8
   beta-D-fructofuranose 6-phosphate(2-) <-> D-mannopyranose 6-phosphate(2-)  (intracellular)
   Genes: ETEC_1647

28. UTP:N-acetyl-alpha-D-glucosamine-1-phosphate uridylyltransferase (MNXR5200_i), EC 2.7.7.23
   H(+) + diphosphate(3-) + UDP-N-acetyl-alpha-D-glucosamine(2-) <-> H(+) + UTP (3-) + N-acetyl-alpha-D-glucosamine 1-phosphate(2-)  (intracellular)
   Genes: ETEC_4021

29. Acetyl-CoA:D-glucosamine-1-phosphate N-acetyltransferase (MNXR2417_i), EC 2.3.1.157
   H(+) + CoA + N-acetyl-alpha-D-glucosamine 1-phosphate(2-) <-> acetyl-CoA(4-) + alpha-D-glucosamine 1-phosphate(1-)  (intracellular)
   Genes: ETEC_4021

30. acetyl-CoA:D-glucosamine-6-phosphate N-acetyltransferase (MNXR375_i), EC 2.3.1.4
   H(+) + CoA + N-acetyl-D-glucosamine 6-phosphate <-> acetyl-CoA(4-) + 2-ammonio-2-deoxy-D-glucopyranose 6-phosphate(1-)  (intracellular)
   Genes: ETEC_0694

31. N-Acetyl-D-glucosamine-6-phosphate amidohydrolase (MNXR542_i), EC 3.5.1.25
   H2O + N-acetyl-D-glucosamine 6-phosphate <-> acetate + 2-ammonio-2-deoxy-D-glucopyranose 6-phosphate(1-)  (intracellular)
   Genes: ETEC_0694

32. D-Glucosamine 1-phosphate 1,6-phosphomutase (MNXR4183_i), EC 5.4.2.10, 5.4.2.2
   alpha-D-glucosamine 1-phosphate(1-) <-> 2-ammonio-2-deoxy-D-glucopyranose 6-phosphate(1-)  (intracellular)
   Genes: ETEC_3441

33. UTP:alpha-D-galactose-1-phosphate uridylyltransferase (MNXR55540_i), EC 2.7.7.10
   H(+) + diphosphate(3-) + UDP-alpha-D-galactose <-> H(+) + UTP (3-) + alpha-D-galactose 1-phosphate(2-)  (intracellular)
   Genes: ETEC_0762

34. ATP:D-galactose 1-phosphotransferase (MNXR32659_i), EC 2.7.1.6
   H(+) + alpha-D-galactose 1-phosphate(2-) + ADP <-> ATP + D-galactopyranose  (intracellular)
   Genes: ETEC_0761

35. UDP-glucose 4-epimerase (MNXR55998_i), EC 5.1.3.2
   UDP-D-glucose(2-) <-> UDP-alpha-D-galactose  (intracellular)
   Genes: ETEC_0763

36. ATP:alpha-D-glucose 6-phosphotransferase (MNXR14890_i), EC 2.7.1.1, 2.7.1.2
   H(+) + alpha-D-glucose 6-phosphate(2-) + ADP <-> ATP + alpha-D-glucose  (intracellular)
   Genes: ETEC_2507

37. Polyphosphate:D-glucose 6-phosphotransferase (MNXR14977_i), EC 2.7.1.63
   an oligophosphate + alpha-D-glucose <-> an oligophosphate + alpha-D-glucose 6-phosphate(2-)  (intracellular)
   Genes: ETEC_2507

38. ATP:D-fructose 6-phosphotransferase (MNXR35952_i), EC 2.7.1.1, 2.7.1.4
   H(+) + ADP + beta-D-fructofuranose 6-phosphate(2-) <-> beta-D-fructofuranose + ATP  (intracellular)
   Genes: ETEC_0447

39. UDP-N-acetyl-D-glucosamine 2-epimerase (MNXR55977_i), EC 3.2.1.-, 3.2.1.183, 5.1.3.14
   H2O + UDP-N-acetyl-alpha-D-glucosamine(2-) <-> H(+) + UDP + N-acetyl-alpha-D-mannosamine  (intracellular)
   Genes: ETEC_4068

40. ATP:N-acyl-D-mannosamine 6-phosphotransferase (MNXR55039_i), EC 2.7.1.59, 2.7.1.60
   H(+) + N-acetyl-D-mannosamine-6-phosphate + ADP <-> ATP + N-acetyl-alpha-D-mannosamine  (intracellular)
   Genes: ETEC_3483

41. D-Mannitol:NAD+ 2-oxidoreductase (MNXR54958_i), EC 4.1.3.3
   pyruvate + N-acetyl-alpha-D-mannosamine <-> N-acetylneuraminate  (intracellular)
   Genes: ETEC_3486

42. R07660 (MNXR5267_i), EC 2.1.2.13
   H(+) + UDP-4-deoxy-4-formamido-beta-L-arabinose + (6S)-5,6,7,8-tetrahydrofolate <-> UDP-4-amino-4-deoxy-beta-L-arabinose + 10-formyltetrahydrofolate(2-)  (intracellular)
   Genes: ETEC_2389

43. UDP-4-deoxy-4-formamido-L-arabinose:undecaprenyl-phosphate 4-deoxy-4-formamido-L-arabinosyltransferase (MNXR57352_i), EC 2.4.2.-, 2.7.8.30, 2.7.8.-
   UDP-4-deoxy-4-formamido-beta-L-arabinose + ditrans,octacis-undecaprenyl phosphate <-> 4-deoxy-4-formamido-alpha-L-arabinopyranosyl di-trans,octa-cis-undecaprenyl phosphate + UDP  (intracellular)
   Genes: ETEC_2388

44. UDP-N-acetyl-D-glucosamine 2-epimerase (MNXR55976_i), EC 5.1.3.14
   UDP-N-acetyl-alpha-D-glucosamine(2-) <-> UDP-N-acetyl-alpha-D-mannosamine  (intracellular)
   Genes: ETEC_4068

45. Phosphoenolpyruvate:UDP-N-acetyl-D-glucosamine 1-carboxyvinyl-transferase (MNXR55980_i), EC 2.5.1.7
   UDP-N-acetyl-alpha-D-glucosamine(2-) + phosphoenolpyruvate <-> UDP-N-acetyl-3-O-(1-carboxylatovinyl)-alpha-D-glucosamine + phosphate  (intracellular)
   Genes: ETEC_3454

46. N-Acetyl-D-glucosamine 6-phosphate 2-epimerase (MNXR55038_i), EC 5.1.3.9
   N-acetyl-D-glucosamine 6-phosphate <-> N-acetyl-D-mannosamine-6-phosphate  (intracellular)
   Genes: ETEC_3484

47. N-acetylmuramate 6-phosphate hydro-lyase (N-acetyl-D-glucosamine 6-phosphate forming) (MNXR393_i), EC 4.2.1.126
   (R)-lactate + N-acetyl-D-glucosamine 6-phosphate <-> N-acetyl-beta-muramate 6-phosphate + H2O  (intracellular)
   Genes: ETEC_2541

Genes: ETEC_1166, ETEC_1655, ETEC_2530, ETEC_4280, ETEC_0705, ETEC_2507, ETEC_1340, ETEC_2185, ETEC_2172, ETEC_1849, ETEC_1850, ETEC_1851, ETEC_0447, ETEC_1647, ETEC_2191, ETEC_2195, ETEC_2196, ETEC_2182, ETEC_2192, ETEC_0763, ETEC_0762, ETEC_0761, ETEC_4020, ETEC_0695, ETEC_1185, ETEC_3679, ETEC_4021, ETEC_4068, ETEC_3483, ETEC_0694, ETEC_3441, ETEC_2387, ETEC_2389, ETEC_2388, ETEC_4069, ETEC_3454, ETEC_4236, ETEC_3484, ETEC_2542, ETEC_2541, ETEC_1172, ETEC_3590, ETEC_3486, ETEC_0696